One subsystem of Silicibacter pomeroyi DSS-3 SEED model (ModelSEED/ProjectNotebooks), a genome-scale metabolic model of Ruegeria pomeroyi: 6 reactions and 4 genes.

1. ATP:sulfate adenylyltransferase, EC 2.7.7.4
   ATP + Sulfate + H+ <-> PPi + APS  (cytosol)
   Genes: peg.857

2. ATP:adenylylsulfate 3'-phosphotransferase, EC 2.7.1.25
   ATP + APS <-> ADP + 3-phosphoadenylylsulfate  (cytosol)
   Genes: peg.857

3. adenosine 3',5'-bisphosphate,sulfite:oxidized-thioredoxin oxidoreductase, EC 1.8.4.8
   3-phosphoadenylylsulfate + trdrd -> Adenosine 3-5-bisphosphate + Sulfite + trdox  (cytosol)
   Genes: peg.3103

4. Adenosine 3',5'-bisphosphate 3'(2')-phosphohydrolase, EC 3.1.3.7
   H2O + Adenosine 3-5-bisphosphate -> Phosphate + AMP + H+  (cytosol)
   Genes: peg.454

5. hydrogen-sulfide:NADP+ oxidoreductase, EC 1.8.1.2
   3 NADPH + 4 H+ + Sulfite -> 3 H2O + 3 NADP + H2S  (cytosol)
   Genes: peg.3102

6. APSPTi, EC 1.8.4.10
   APS + trdrd -> AMP + Sulfite + trdox  (cytosol)
   Genes: peg.3103

Genes: peg.3103, peg.857, peg.3102, peg.454

Subsystem: Inorganic Sulfur Assimilation